Lactobacillus plantarum strain SF15C (Tjmoutinho/Lactobacillus): Phosphonate and phosphinate metabolism
Organism: Lactiplantibacillus plantarum
3 reactions and 3 genes.
The model file names no subsystems; reactions are grouped by the subsystem or pathway that their identifiers have in BiGG, VMH, KEGG or MetaCyc, so a group may be only a fragment of its pathway.

1. CTP:ethanolamine-phosphate cytidylyltransferase, EC 2.7.7.14
   CTP + Ciliatine <-> PPi + H+ + CMPciliatine  (cytosol)
   Genes: 1590_._595_._peg_._1814

2. (2-Aminoethyl)phosphonate:pyruvate aminotransferase, EC 2.6.1.37
   Pyruvate + Ciliatine <-> L-Alanine + Phosphonoacetaldehyde  (cytosol)
   Genes: 1590_._595_._peg_._2672

3. 2-Phosphonoacetaldehyde phosphonohydrolase, EC 3.11.1.1
   H2O + Phosphonoacetaldehyde -> Phosphate + H+ + Acetaldehyde  (cytosol)
   Genes: 1590_._595_._peg_._2671